One subsystem of 1235829.3 (emmamglass/Bacterial_Pathogens_GENRE_Database), a genome-scale metabolic model of Streptococcus pyogenes A20: 10 reactions and 13 genes.
The model file names no subsystems; reactions are grouped by the subsystem or pathway that their identifiers have in BiGG, VMH, KEGG or MetaCyc, so a group may be only a fragment of its pathway.
Gene identifiers with a prefix, such as vei:Veis_0353, appear to be sequence matches in KEGG and can belong to other species.

- 2-Phenylacetamide + H2O + H+ <=> NH3 + PACT in the cytosol. 2-phenylacetamide amidohydrolase (EC 3.5.1.4), encoded by vei:Veis_0353 or lagg:B0E33_10030 or spy:SPy_0902.
- PACT + ATP + CoA => Phenylacetyl-CoA + PPi + AMP + 2 H+ in the cytosol. Phenylacetate-Coa Ligase (EC 6.2.1.30), encoded by dba:Dbac_1405 or dwd:DSCW_47150 or dalk:DSCA_28400.
- H2O + Phenylacetyl-CoA => 2-phenylacetate + CoA + H+ in the cytosol. R09840 (EC 3.1.2.-), encoded by aarg:Aargi30884_27200.
- D-Phenylalanine + H2O + A <=> NH3 + Phenylpyruvate + AH2 in the cytosol. D-phenylalanine:(acceptor) oxidoreductase (deaminating) (EC 1.4.99.1), encoded by lwi:UE46_06925.
- L-Glutamate + Phenylpyruvate <=> 2-Oxoglutarate + L-Phenylalanine in the cytosol. Phenylalanine Transaminase (EC 2.6.1.1, 2.6.1.5, 2.6.1.57), encoded by mdv:C5Q96_00430.
- NAD + CoA + Acetaldehyde <=> NADH + Acetyl-CoA + H+ in the cytosol. Acetaldehyde Dehydrogenase (Acetylating) (EC 1.2.1.10), encoded by spz:M5005_Spy0039.
- Caffeoyl-CoA + S-Adenosyl-L-methionine <=> Feruloyl-CoA + S-Adenosyl-homocysteine + H+ in the cytosol. Caffeoyl-CoA O-methyltransferase (EC 2.1.1.104), encoded by bsto:C0V70_03435.
- (3S)-3-Hydroxyadipyl-CoA <=> 5-Carboxy-2-pentenoyl-CoA + H2O in the cytosol. 2,3-Dehydroadipyl-Coa Hydratase (EC 4.2.1.17), encoded by dex:HWD60_13890.
- (E)-Cinnamate + NADH + O2 + H+ => cis-3-(3-Carboxyethenyl)-3,5-cyclohexadiene-1,2-diol + NAD in the cytosol. trans-Cinnamate,NADH:oxygen oxidoreductase (2,3-hydroxylating) (EC 1.14.12.19), encoded by ffa:FFWV33_14990.
- Phenylpropanoate + NADH + O2 + H+ => cis-3-(3-carboxyethyl)-3,5-cyclohexadiene-1,2-diol + NAD in the cytosol. 3-phenylpropanoate,NADH:oxygen oxidoreductase (2,3-hydroxylating) (EC 1.14.12.19), encoded by ffa:FFWV33_14990.

Subsystem: Phenylalanine metabolism